Homologous recombination - Corynebacterium ulcerans 210931
KEGG pathway cuq03440
Organism: Corynebacterium ulcerans 210931 (Prokaryotes > Bacteria > Actinomycetota > Corynebacterium)
Projected from a reference pathway through KEGG orthologs, so not all of it need apply to this organism.
Class: Genetic Information Processing > Replication and repair

Homologous recombination (HR) is essential for the accurate repair of DNA double-strand breaks (DSBs), potentially lethal lesions. HR takes place in the late S-G2 phase of the cell cycle and involves the generation of a single-stranded region of DNA, followed by strand invasion, formation of a Holliday junction, DNA synthesis using the intact strand as a template, branch migration and resolution. It is investigated that RecA/Rad51 family proteins play a central role. The breast cancer susceptibility protein Brca2 and the RecQ helicase BLM (Bloom syndrome mutated) are tumor suppressors that maintain genome integrity, at least in part, through HR.

[Genes]
- Cul210931_1877: Single-stranded DNA-binding protein [K03111]
- ssb1 (Cul210931_2206): Single-stranded DNA-binding protein [K03111]
- Cul210931_1690: Single-stranded DNA-binding protein [K03111]
- recF (Cul210931_0003): DNA replication and repair protein [K03629]
- recO (Cul210931_1596): DNA repair protein RecO [K03584]
- recR (Cul210931_0203): Recombination protein [K06187]
- recA (Cul210931_1318): Protein RecA [K03553]
- polA (Cul210931_0990): DNA polymerase [K02335; EC 2.7.7.7]
- ruvA (Cul210931_1237): Holliday junction ATP-dependent DNA helicase RuvA [K03550]
- ruvB (Cul210931_1236): Holliday junction ATP-dependent DNA helicase RuvB [K03551; EC 5.6.2.4]
- ruvC (Cul210931_1238): Crossover junction endodeoxyribonuclease RuvC (Holliday junction nuclease RuvC) (Holliday junction resolvase RuvC) [K01159; EC 3.1.21.10]
- recG (Cul210931_0980): ATP-dependent DNA helicase [K03655; EC 5.6.2.4]
- dnaN (Cul210931_0002): DNA polymerase III subunit beta [K02338; EC 2.7.7.7]
- dnaX1 (Cul210931_0201): DNA polymerase III gamma and tau subunit [K02343; EC 2.7.7.7]
- holA (Cul210931_1646): DNA polymerase III delta subunit [K02340; EC 2.7.7.7]
- dnaX2 (Cul210931_0276): DNA polymerase III subunit gamma/tau [K02341; EC 2.7.7.7]
- dnaQ (Cul210931_0212): DNA polymerase III epsilon subunit [K02342; EC 2.7.7.7]
- polC (Cul210931_1442): DNA polymerase III PolC [K02342; EC 2.7.7.7]
- dnaQ2 (Cul210931_0917): DNA polymerase III subunit epsilon [K02342; EC 2.7.7.7]
- dnaQ3 (Cul210931_0951): DNA polymerase III subunit epsilon [K02342; EC 2.7.7.7]
- priA (Cul210931_1186): Primosomal protein N [K04066; EC 5.6.2.4]
